One subsystem of AAA278I18Balanced (celawson87/reverseEcology), a genome-scale metabolic model of an organism or community that the file does not name: 7 reactions and 5 genes.

reaction | equation | compartment | EC | gene rule | PMID
Acetyl-CoA:L-homoserine O-acetyltransferase | L-Homoserine + Acetyl-CoA -> CoA + O-Acetyl-L-homoserine | cytoplasm | 2.3.1.31 | kb|g.236175.CDS.324 | -
O-Acetyl-L-homoserine succinate-lyase (adding cysteine) | O-Acetyl-L-homoserine + L-Cysteine <-> Acetate + H+ + Cystathionine | cytoplasm | 2.5.1.49, 4.2.99.9 | kb|g.236175.CDS.481 | -
O-Succinyl-L-homoserine succinate-lyase (adding cysteine) | H+ + Succinate + Cystathionine <-> L-Cysteine + O-Succinyl-L-homoserine | cytoplasm | 2.5.1.48, 4.2.99.9 | kb|g.236175.CDS.481 | -
O-Succinyl-L-homoserine succinate-lyase (adding cysteine) | H2O + O-Succinyl-L-homoserine -> H+ + Succinate + NH3 + 2-Oxobutyrate | cytoplasm | 2.5.1.48, 4.2.99.9 | kb|g.236175.CDS.481 | -
O-Succinyl-L-homoserine succinate-lyase (adding cysteine) | H2S + O-Succinyl-L-homoserine -> Homocysteine + H+ + Succinate | cytoplasm | 2.5.1.48, 4.2.99.9, 2.5.1.- | kb|g.236175.CDS.323 | -
S-Adenosyl-L-methionine:L-homocysteine S-methyltransferase | Homocysteine + S-Adenosyl-L-methionine -> L-Methionine + H+ + S-Adenosyl-homocysteine | cytoplasm | 2.1.1.10 | kb|g.236175.CDS.274 | -
ATP:L-methione S-adenosyltransferase | L-Methionine + H2O + ATP -> Phosphate + PPi + S-Adenosyl-L-methionine | cytoplasm | 2.5.1.6 | kb|g.236175.CDS.121 | -

Genes: kb|g.236175.CDS.481, kb|g.236175.CDS.324, kb|g.236175.CDS.121, kb|g.236175.CDS.323, kb|g.236175.CDS.274

Subsystem: Methionine Biosynthesis